# Cardiolipin Biosynthesis CL(18:2(9Z,12Z)/16:0/18:1(9Z)/18:1(9Z)) (PW300159)

Organism: Mus musculus
Category: Metabolic
Propagated by homology from PW218577

## Description
Cardiolipin (CL) is an important component of the inner mitochondrial membrane where it constitutes about 20% of the total lipid composition. It is essential for the optimal function of numerous enzymes that are involved in mitochondrial energy metabolism (Wikipedia). Cardiolipin biosynthesis occurs mainly in the mitochondria, but there also exists an alternative synthesis route for CDP-diacylglycerol that takes place in the endoplasmic reticulum. This second route may supplement this pathway. All membrane-localized enzymes are coloured dark green in the image. First, dihydroxyacetone phosphate (or glycerone phosphate) from glycolysis is used by the cytosolic enzyme glycerol-3-phosphate dehydrogenase [NAD(+)] to synthesize sn-glycerol 3-phosphate. Second, the mitochondrial outer membrane enzyme glycerol-3-phosphate acyltransferase esterifies an acyl-group to the sn-1 position of sn-glycerol 3-phosphate to form 1-acyl-sn-glycerol 3-phosphate (lysophosphatidic acid or LPA). Third, the enzyme 1-acyl-sn-glycerol-3-phosphate acyltransferase converts LPA into phosphatidic acid (PA or 1,2-diacyl-sn-glycerol 3-phosphate) by esterifying an acyl-group to the sn-2 position of the glycerol backbone. PA is then transferred to the inner mitochondrial membrane to continue cardiolipin synthesis. Fourth, magnesium-dependent phosphatidate cytidylyltransferase catalyzes the conversion of PA into CDP-diacylglycerol. Fifth, CDP-diacylglycerol--glycerol-3-phosphate 3-phosphatidyltransferase synthesizes phosphatidylglycerophosphate (PGP). Sixth, phosphatidylglycerophosphatase and protein-tyrosine phosphatase dephosphorylates PGP to form phosphatidylglycerol (PG). Last, cardiolipin synthase catalyzes the synthesis of cardiolipin by transferring a phosphatidyl group from a second CDP-diacylglycerol to PG. It requires a divalent metal cation cofactor.

## Proteins
Glycerol-3-phosphate dehydrogenase [NAD(+)], cytoplasmic (Gpd1, P13707); Glycerol-3-phosphate dehydrogenase [NAD(+)], cytoplasmic (Gpd1, Q5DTS5); 1-Acyl-sn-glycerol-3-phosphate acyltransferase epsilon (Agpat5, Q9D1E8); 1-acyl-sn-glycerol-3-phosphate acyltransferase epsilon (Agpat5, Q8CGN6); Phosphatidate cytidylyltransferase 2 (Cds2, Q99L43); Phosphatidate cytidylyltransferase 2 (Cds2, Q6NSU1); CDP-diacylglycerol--glycerol-3-phosphate 3-phosphatidyltransferase, mitochondrial (Pgs1, Q8BHF7); CDP-diacylglycerol--glycerol-3-phosphate 3-phosphatidyltransferase, mitochondrial (Pgs1, Q8R4R7); Phosphatidylglycerophosphatase and protein-tyrosine phosphatase 1 (Ptpmt1, Q66GT5); Phosphatidylglycerophosphatase and protein-tyrosine phosphatase 1 (Ptpmt1, Q9D622); Glycerol-3-phosphate acyltransferase; Cardiolipin synthase

## Genes in the diagram
Gpam, Crls1

## Metabolites
CDP-DG(18:1(9Z)/18:1(9Z)); CDP-DG(18:2(9Z,12Z)/16:0); Coenzyme A; Cytidine monophosphate; Cytidine triphosphate; Dihydroxyacetone phosphate; Glycerol 3-phosphate; Hydrogen Ion; Linoleoyl-CoA; LysoPA(18:2(9Z,12Z)/0:0); NAD; NADH; PA(18:2(9Z,12Z)/16:0); PG(16:0/16:0); PGP(18:2(9Z,12Z)/16:0); Phosphate; Pyrophosphate; Water

## Reactions among these elements
1. Cytidine triphosphate + PA(18:2(9Z,12Z)/16:0) => Pyrophosphate + CDP-DG(18:2(9Z,12Z)/16:0); catalyst: Phosphatidate cytidylyltransferase 2 (Cds2)
2. Dihydroxyacetone phosphate + NADH => Glycerol 3-phosphate + NAD; catalyst: Glycerol-3-phosphate dehydrogenase [NAD(+)], cytoplasmic (Gpd1)
3. CDP-DG(18:2(9Z,12Z)/16:0) + Glycerol 3-phosphate => PGP(18:2(9Z,12Z)/16:0) + Cytidine monophosphate; catalyst: CDP-diacylglycerol--glycerol-3-phosphate 3-phosphatidyltransferase, mitochondrial (Pgs1)
4. Linoleoyl-CoA + Glycerol 3-phosphate => Coenzyme A + LysoPA(18:2(9Z,12Z)/0:0); catalyst: Glycerol-3-phosphate acyltransferase (Gpam), glycerol-3-phosphate acyltransferase